A KEGG organism pathway
Organism: Bacillus cereus biovar anthracis CI (Prokaryotes > Bacteria > Bacilli > Bacillus)
Projected from a reference pathway through KEGG orthologs, so not all of it need apply to this organism.

[Reaction sequence 1]
(1) ADP => dADP. dADP + Thioredoxin disulfide + H2O <=> Thioredoxin + ADP (R02017, EC 1.17.4.1). Catalysed by ribonucleoside-diphosphate reductase alpha chain: nrdE (BACI_c13880); ribonucleoside-diphosphate reductase beta chain: nrdF (BACI_c13920).
(2) dADP <=> dATP. ATP + dADP <=> ADP + dATP (R01137, EC 2.7.4.6). Catalysed by nucleoside-diphosphate kinase: ndk (BACI_c15580).
(3) New starting compound: GDP => dGDP. dGDP + Thioredoxin disulfide + H2O <=> GDP + Thioredoxin (R02019, EC 1.17.4.1). Catalysed by ribonucleoside-diphosphate reductase alpha chain: nrdE; ribonucleoside-diphosphate reductase beta chain: nrdF.
(4) dGDP <=> dGTP. ATP + dGDP <=> ADP + dGTP (R01857, EC 2.7.4.6). Catalysed by nucleoside-diphosphate kinase: ndk.
(5) New starting compound: CDP => dCDP. dCDP + Thioredoxin disulfide + H2O <=> Thioredoxin + CDP (R02024, EC 1.17.4.1). Catalysed by ribonucleoside-diphosphate reductase alpha chain: nrdE; ribonucleoside-diphosphate reductase beta chain: nrdF.
(6) dCDP <=> dCTP. ATP + dCDP <=> ADP + dCTP (R02326, EC 2.7.4.6). Catalysed by nucleoside-diphosphate kinase: ndk.
(7) New starting compound: UDP <=> dUDP. dUDP + Thioredoxin disulfide + H2O <=> Thioredoxin + UDP (R02018, EC 1.17.4.1). Catalysed by ribonucleoside-diphosphate reductase alpha chain: nrdE; ribonucleoside-diphosphate reductase beta chain: nrdF.
(8) dUDP <=> dUTP. ATP + dUDP <=> ADP + dUTP (R02331, EC 2.7.4.6). Catalysed by nucleoside-diphosphate kinase: ndk.

[Reaction sequence 2]
(1) IMP => Xanthosine 5'-phosphate. IMP + NAD+ + H2O <=> Xanthosine 5'-phosphate + NADH + H+ (R01130, EC 1.1.1.205). Catalysed by IMP dehydrogenase: guaB (BACI_c00130).
(2) Xanthosine 5'-phosphate => GMP. ATP + Xanthosine 5'-phosphate + Ammonia <=> AMP + Diphosphate + GMP (R01230, EC 6.3.5.2). Catalysed by GMP synthase (glutamine-hydrolysing): guaA2 (BACI_c03180). Alternatively: ATP + Xanthosine 5'-phosphate + L-Glutamine + H2O <=> AMP + Diphosphate + GMP + L-Glutamate (R01231, EC 6.3.5.2). Catalysed by GMP synthase (glutamine-hydrolysing): guaA2.
(3) GMP <=> GDP. ATP + GMP <=> ADP + GDP (R00332, EC 2.7.4.8). Catalysed by guanylate kinase: gmk (BACI_c38240).
(4) GDP <=> GTP. ATP + GDP <=> ADP + GTP (R00330, EC 2.7.4.6). Catalysed by nucleoside-diphosphate kinase: ndk.

[Reaction sequence 3]
(1) UMP <=> UDP. ATP + UMP <=> ADP + UDP (R00158, EC 2.7.4.22). Catalysed by uridylate kinase: pyrH (BACI_c17920), BACI_c37760.
(2) UDP <=> UTP. ATP + UDP <=> ADP + UTP (R00156, EC 2.7.4.6). Catalysed by nucleoside-diphosphate kinase: ndk.
(3) UTP => CTP. ATP + UTP + Ammonia <=> ADP + Orthophosphate + CTP (R00571, EC 6.3.4.2). Catalysed by CTP synthase: ctrA (BACI_c53330). Alternatively: ATP + UTP + L-Glutamine + H2O <=> ADP + Orthophosphate + CTP + L-Glutamate (R00573, EC 6.3.4.2). Catalysed by CTP synthase: ctrA.
(4) CTP <=> CDP. ATP + CDP <=> ADP + CTP (R00570, EC 2.7.4.6). Catalysed by nucleoside-diphosphate kinase: ndk.

[Reaction sequence 4]
(1) IMP => N6-(1,2-Dicarboxyethyl)-AMP. GTP + IMP + L-Aspartate <=> GDP + Orthophosphate + N6-(1,2-Dicarboxyethyl)-AMP (R01135, EC 6.3.4.4). Catalysed by adenylosuccinate synthase: purA (BACI_c54730).
(2) N6-(1,2-Dicarboxyethyl)-AMP => AMP. N6-(1,2-Dicarboxyethyl)-AMP <=> Fumarate + AMP (R01083, EC 4.3.2.2). Catalysed by adenylosuccinate lyase: purB (BACI_c03340).
(3) AMP <=> ADP. ATP + AMP <=> 2 ADP (R00127, EC 2.7.4.3). Catalysed by adenylate kinase: adk (BACI_c01580).
(4) ADP <=> ATP. ATP + NDP <=> ADP + Nucleoside triphosphate (R00331, EC 2.7.4.6). Catalysed by nucleoside-diphosphate kinase: ndk.

[Reaction sequence 5 (genes listed for only part of it)]
(1) UDP <=> dUDP. Reaction R02018 (nrdE, nrdF), as in step 7 of reaction sequence 1.
(2) dUDP <=> dUTP. Reaction R02331 (ndk), as in step 8 of reaction sequence 1.
(3) dUTP => dUMP. Reaction R02100. No gene is listed for this step.
(4) dUMP => dTMP. dUMP + 5,10-Methylenetetrahydrofolate <=> Dihydrofolate + dTMP (R02101, EC 2.1.1.45). Catalysed by thymidylate synthase: thyA (BACI_c21930).
(5) dTMP => dTDP. ATP + dTMP <=> ADP + dTDP (R02094, EC 2.7.4.9). Catalysed by dTMP kinase: tdk1 (BACI_c00370).
(6) dTDP <=> dTTP. ATP + dTDP <=> ADP + dTTP (R02093, EC 2.7.4.6). Catalysed by nucleoside-diphosphate kinase: ndk.

[Reaction sequence 6 (genes listed for only part of it)]
(1) AMP => IMP. Reaction R00181. No gene is listed for this step.
(2) IMP => Inosine. IMP + H2O <=> Inosine + Orthophosphate (R01126, EC 3.1.3.5). Catalysed by 5'-nucleotidase: BACI_c40690, BACI_c49820; 5'-nucleotidase / UDP-sugar diphosphatase: yhcR (BACI_c31040).
(3) From the substrate of step 1: AMP => Adenosine. AMP + H2O <=> Adenosine + Orthophosphate (R00183, EC 3.1.3.5). Catalysed by 5'-nucleotidase: BACI_c40690, BACI_c49820; 5'-nucleotidase / UDP-sugar diphosphatase: yhcR.
(4) Adenosine => Inosine. Adenosine + H2O <=> Inosine + Ammonia (R01560, EC 3.5.4.4). Catalysed by purine-nucleoside/S-methyl-5'-thioadenosine phosphorylase / adenosine deaminase: BACI_c38570.
(5) Inosine <=> Hypoxanthine. Inosine + Orthophosphate <=> Hypoxanthine + alpha-D-Ribose 1-phosphate (R01863, EC 2.4.2.1). Catalysed by purine-nucleoside phosphorylase: deoD2 (BACI_c40560); purine-nucleoside phosphorylase: deoD1 (BACI_c15060); purine-nucleoside/S-methyl-5'-thioadenosine phosphorylase / adenosine deaminase: BACI_c38570.
(6) Hypoxanthine => Xanthine. Reaction R01768 or R01769. No gene is listed for this step.
(7) Xanthine => Urate. Reaction R02103 or R02107. No gene is listed for this step.

[Reaction sequence 7 (genes listed for only part of it)]
(1) GMP => Guanosine. GMP + H2O <=> Guanosine + Orthophosphate (R01227, EC 3.1.3.5). Catalysed by 5'-nucleotidase: BACI_c40690, BACI_c49820; 5'-nucleotidase / UDP-sugar diphosphatase: yhcR.
(2) Guanosine <=> Guanine. Guanosine + Orthophosphate <=> Guanine + alpha-D-Ribose 1-phosphate (R02147, EC 2.4.2.1). Catalysed by purine-nucleoside phosphorylase: deoD2; purine-nucleoside phosphorylase: deoD1; purine-nucleoside/S-methyl-5'-thioadenosine phosphorylase / adenosine deaminase: BACI_c38570.
(3) Guanine => Xanthine. Reaction R01676. No gene is listed for this step.
(4) Xanthine => Urate. Reaction R02103 or R02107. No gene is listed for this step.

[Further reactions]
* Adenine <=> AMP. AMP + Diphosphate <=> Adenine + 5-Phospho-alpha-D-ribose 1-diphosphate (R00190, EC 2.4.2.7). Catalysed by adenine phosphoribosyltransferase: apt (BACI_c43950), BACI_pCIXO101320.
* Adenine => Hypoxanthine. Adenine + H2O <=> Hypoxanthine + Ammonia (R01244, EC 3.5.4.2). Catalysed by adenine deaminase: ade (BACI_c29830).
* Hypoxanthine => IMP. IMP + Diphosphate <=> Hypoxanthine + 5-Phospho-alpha-D-ribose 1-diphosphate (R01132, EC 2.4.2.8). Catalysed by hypoxanthine phosphoribosyltransferase: hprT (BACI_c00750), BACI_c48170.
* GMP => IMP. IMP + Ammonia + NADP+ <=> GMP + NADPH + H+ (R01134, EC 1.7.1.7). Catalysed by GMP reductase: guaC (BACI_c54480).
* Deoxyguanosine => dGMP. ATP + Deoxyguanosine <=> ADP + dGMP (R01967, EC 2.7.1.113). Catalysed by deoxyguanosine kinase: dgk (BACI_c00220).
* dGMP => Deoxyguanosine. dGMP + H2O <=> Deoxyguanosine + Orthophosphate (R01968, EC 3.1.3.5). Catalysed by 5'-nucleotidase: BACI_c40690, BACI_c49820; 5'-nucleotidase / UDP-sugar diphosphatase: yhcR.
* Deoxyguanosine <=> Guanine. Deoxyguanosine + Orthophosphate <=> Guanine + 2-Deoxy-D-ribose 1-phosphate (R01969, EC 2.4.2.1). Catalysed by purine-nucleoside phosphorylase: deoD2; purine-nucleoside phosphorylase: deoD1.
* Guanine => GMP. GMP + Diphosphate <=> Guanine + 5-Phospho-alpha-D-ribose 1-diphosphate (R01229, EC 2.4.2.22, 2.4.2.8). Catalysed by hypoxanthine phosphoribosyltransferase: hprT, BACI_c48170; xanthine phosphoribosyltransferase: xpt (BACI_c16110).
* dGMP <=> dGDP. ATP + dGMP <=> ADP + dGDP (R02090, EC 2.7.4.8). Catalysed by guanylate kinase: gmk.
* Uracil => UMP. UMP + Diphosphate <=> Uracil + 5-Phospho-alpha-D-ribose 1-diphosphate (R00966, EC 2.4.2.9). Catalysed by uracil phosphoribosyltransferase: upp (BACI_c53090); pyrimidine operon attenuation protein / uracil phosphoribosyltransferase: BACI_c38450.
* UMP => Uridine. UMP + H2O <=> Uridine + Orthophosphate (R00963, EC 3.1.3.5). Catalysed by 5'-nucleotidase: BACI_c40690, BACI_c49820; 5'-nucleotidase / UDP-sugar diphosphatase: yhcR.
* Uridine => UMP. ATP + Uridine <=> ADP + UMP (R00964, EC 2.7.1.48). Catalysed by uridine kinase: BACI_c29630, BACI_c30170, udk (BACI_c43660).
* Uridine => UMP. GTP + Uridine <=> GDP + UMP (R00968, EC 2.7.1.48). Catalysed by uridine kinase: BACI_c29630, BACI_c30170, udk.
* Uridine <=> Uracil. Uridine + Orthophosphate <=> Uracil + alpha-D-Ribose 1-phosphate (R01876, EC 2.4.2.2). Catalysed by pyrimidine-nucleoside phosphorylase: pyn' (BACI_c18820), pdp (BACI_c40550).
* CMP => Cytidine. CMP + H2O <=> Cytidine + Orthophosphate (R00511, EC 3.1.3.5). Catalysed by 5'-nucleotidase: BACI_c40690, BACI_c49820; 5'-nucleotidase / UDP-sugar diphosphatase: yhcR.
* Cytidine => CMP. ATP + Cytidine <=> ADP + CMP (R00513, EC 2.7.1.48). Catalysed by uridine kinase: BACI_c29630, BACI_c30170, udk.
* CMP <=> CDP. ATP + CMP <=> ADP + CDP (R00512, EC 2.7.4.25). Catalysed by CMP/dCMP kinase: cmk (BACI_c15410).
* Cytidine => CMP. GTP + Cytidine <=> GDP + CMP (R00517, EC 2.7.1.48). Catalysed by uridine kinase: BACI_c29630, BACI_c30170, udk.
* Cytidine => Uridine. Cytidine + H2O <=> Uridine + Ammonia (R01878, EC 3.5.4.5). Catalysed by cytidine deaminase: cdd (BACI_c18830), BACI_c35840, BACI_c42700.
* Cytidine <=> Cytosine. Cytidine + Orthophosphate <=> Cytosine + alpha-D-Ribose 1-phosphate (R02296, EC 2.4.2.2). Catalysed by pyrimidine-nucleoside phosphorylase: pyn', pdp.
* dCMP => dUMP. dCMP + H2O <=> dUMP + Ammonia (R01663, EC 3.5.4.12). Catalysed by dCMP deaminase: comEB (BACI_c42950).
* dUMP => dUDP. ATP + dUMP <=> ADP + dUDP (R02098, EC 2.7.4.9). Catalysed by dTMP kinase: tdk1.
* dUMP => Deoxyuridine. dUMP + H2O <=> Deoxyuridine + Orthophosphate (R02102, EC 3.1.3.5). Catalysed by 5'-nucleotidase: BACI_c40690, BACI_c49820; 5'-nucleotidase / UDP-sugar diphosphatase: yhcR.
* Deoxyuridine => dUMP. ATP + Deoxyuridine <=> ADP + dUMP (R02099, EC 2.7.1.21). Catalysed by thymidine kinase: tdk2 (BACI_c53250).
* dCMP => Deoxycytidine. dCMP + H2O <=> Deoxycytidine + Orthophosphate (R01664, EC 3.1.3.5). Catalysed by 5'-nucleotidase: BACI_c40690, BACI_c49820; 5'-nucleotidase / UDP-sugar diphosphatase: yhcR.
* Deoxycytidine => dCMP. ATP + Deoxycytidine <=> ADP + dCMP (R01666, EC 2.7.1.74). Catalysed by deoxyadenosine/deoxycytidine kinase: dck (BACI_c00210).
* dCMP <=> dCDP. ATP + dCMP <=> ADP + dCDP (R01665, EC 2.7.4.25). Catalysed by CMP/dCMP kinase: cmk.
* Deoxycytidine => Deoxyuridine. Deoxycytidine + H2O <=> Deoxyuridine + Ammonia (R02485, EC 3.5.4.5). Catalysed by cytidine deaminase: cdd, BACI_c35840, BACI_c42700.
* dTMP => Thymidine. dTMP + H2O <=> Thymidine + Orthophosphate (R01569, EC 3.1.3.5). Catalysed by 5'-nucleotidase: BACI_c40690, BACI_c49820; 5'-nucleotidase / UDP-sugar diphosphatase: yhcR.
* Thymidine => dTMP. ATP + Thymidine <=> ADP + dTMP (R01567, EC 2.7.1.21). Catalysed by thymidine kinase: tdk2.
* Thymidine <=> Thymine. Thymidine + Orthophosphate <=> Thymine + 2-Deoxy-D-ribose 1-phosphate (R01570, EC 2.4.2.2). Catalysed by pyrimidine-nucleoside phosphorylase: pyn', pdp.
* dTTP => dTMP. dTTP + H2O <=> dTMP + Diphosphate (R11323, EC 3.6.1.-). Catalysed by nucleoside triphosphate pyrophosphatase: BACI_c44420.
* Inosine => Hypoxanthine. Inosine + H2O <=> Hypoxanthine + D-Ribose (R01770, EC 3.2.2.1). Catalysed by purine nucleosidase: iunH (BACI_c28560), BACI_c34950, BACI_c51160.
* Adenosine => Adenine. Adenosine + H2O <=> Adenine + D-Ribose (R01245, EC 3.2.2.1). Catalysed by purine nucleosidase: iunH, BACI_c34950, BACI_c51160.
* Adenosine <=> Adenine. Adenosine + Orthophosphate <=> Adenine + alpha-D-Ribose 1-phosphate (R01561, EC 2.4.2.1). Catalysed by purine-nucleoside phosphorylase: deoD2; purine-nucleoside phosphorylase: deoD1; purine-nucleoside/S-methyl-5'-thioadenosine phosphorylase / adenosine deaminase: BACI_c38570.
* Xanthine => Xanthosine 5'-phosphate. Xanthosine 5'-phosphate + Diphosphate <=> Xanthine + 5-Phospho-alpha-D-ribose 1-diphosphate (R02142, EC 2.4.2.22, 2.4.2.8). Catalysed by hypoxanthine phosphoribosyltransferase: hprT, BACI_c48170; xanthine phosphoribosyltransferase: xpt.
* Xanthosine 5'-phosphate => Xanthosine. Xanthosine 5'-phosphate + H2O <=> Xanthosine + Orthophosphate (R02719, EC 3.1.3.5). Catalysed by 5'-nucleotidase: BACI_c40690, BACI_c49820; 5'-nucleotidase / UDP-sugar diphosphatase: yhcR.
* Xanthosine => Xanthine. Xanthosine + H2O <=> Xanthine + D-Ribose (R02143, EC 3.2.2.1). Catalysed by purine nucleosidase: iunH, BACI_c34950, BACI_c51160.
* Xanthosine <=> Xanthine. Xanthosine + Orthophosphate <=> Xanthine + alpha-D-Ribose 1-phosphate (R02297, EC 2.4.2.1). Catalysed by purine-nucleoside phosphorylase: deoD2; purine-nucleoside phosphorylase: deoD1.
* ATP => dATP. ATP + Formate <=> dATP + CO2 + H2O (R11634, EC 1.1.98.6). Catalysed by ribonucleoside-triphosphate reductase (formate): nrdD (BACI_c35480).
* GTP => dGTP. GTP + Formate <=> dGTP + CO2 + H2O (R11633, EC 1.1.98.6). Catalysed by ribonucleoside-triphosphate reductase (formate): nrdD.
* UTP => UMP. UTP + H2O <=> UMP + Diphosphate (R00662, EC 3.6.1.-). Catalysed by nucleoside triphosphate pyrophosphatase: BACI_c44420.
* UTP => dUTP. UTP + Formate <=> dUTP + CO2 + H2O (R11635, EC 1.1.98.6). Catalysed by ribonucleoside-triphosphate reductase (formate): nrdD.
* CTP => CMP. CTP + H2O <=> CMP + Diphosphate (R00515, EC 3.6.1.-). Catalysed by nucleoside triphosphate pyrophosphatase: BACI_c44420.
* CTP => dCTP. CTP + Formate <=> dCTP + CO2 + H2O (R11636, EC 1.1.98.6). Catalysed by ribonucleoside-triphosphate reductase (formate): nrdD.
* Guanosine => Guanine. Guanosine + H2O <=> Guanine + D-Ribose (R01677, EC 3.2.2.1). Catalysed by purine nucleosidase: iunH, BACI_c34950, BACI_c51160.
* XTP => Xanthosine 5'-phosphate. XTP + H2O <=> Xanthosine 5'-phosphate + Diphosphate (R02720, EC 3.6.1.66). Catalysed by XTP/dITP diphosphohydrolase: BACI_c44740.
* dIDP <=> dITP. ATP + dIDP <=> ADP + dITP (R03530, EC 2.7.4.6). Catalysed by nucleoside-diphosphate kinase: ndk.
* dITP => 2'-Deoxyinosine 5'-phosphate. dITP + H2O <=> 2'-Deoxyinosine 5'-phosphate + Diphosphate (R03531, EC 3.6.1.66). Catalysed by XTP/dITP diphosphohydrolase: BACI_c44740.
* 2'-Deoxyinosine 5'-phosphate => Deoxyinosine. 2'-Deoxyinosine 5'-phosphate + H2O <=> Deoxyinosine + Orthophosphate (R12958, EC 3.1.3.5). Catalysed by 5'-nucleotidase: BACI_c40690, BACI_c49820; 5'-nucleotidase / UDP-sugar diphosphatase: yhcR.
* Deoxyinosine <=> Hypoxanthine. Deoxyinosine + Orthophosphate <=> Hypoxanthine + 2-Deoxy-D-ribose 1-phosphate (R02748, EC 2.4.2.1). Catalysed by purine-nucleoside phosphorylase: deoD2; purine-nucleoside phosphorylase: deoD1.
* XTP => XDP. XTP + H2O <=> XDP + Orthophosphate (R12589, EC 3.6.1.73). Catalysed by inosine/xanthosine triphosphatase: BACI_c46920.
* ITP => IDP. ITP + H2O <=> IDP + Orthophosphate (R00719, EC 3.6.1.73). Catalysed by inosine/xanthosine triphosphatase: BACI_c46920.
* IDP <=> ITP. ATP + IDP <=> ADP + ITP (R00722, EC 2.7.4.6). Catalysed by nucleoside-diphosphate kinase: ndk.
* dAMP <=> dADP. ATP + dAMP <=> ADP + dADP (R01547, EC 2.7.4.3). Catalysed by adenylate kinase: adk.
* dAMP => Deoxyadenosine. dAMP + H2O <=> Deoxyadenosine + Orthophosphate (R02088, EC 3.1.3.5). Catalysed by 5'-nucleotidase: BACI_c40690, BACI_c49820; 5'-nucleotidase / UDP-sugar diphosphatase: yhcR.
* Deoxyadenosine => dAMP. ATP + Deoxyadenosine <=> ADP + dAMP (R02089, EC 2.7.1.76). Catalysed by deoxyadenosine/deoxycytidine kinase: dck.
* Deoxyadenosine <=> Adenine. Deoxyadenosine + Orthophosphate <=> Adenine + 2-Deoxy-D-ribose 1-phosphate (R02557, EC 2.4.2.1). Catalysed by purine-nucleoside phosphorylase: deoD2; purine-nucleoside phosphorylase: deoD1.

The pathway described above: Nucleotide metabolism - Bacillus cereus biovar anthracis CI
KEGG pathway bal01232
Class: Pathway map

[Modules complete in this genome]
* Adenine ribonucleotide biosynthesis, IMP => ADP,ATP (M00049)
* Guanine ribonucleotide biosynthesis, IMP => GDP,GTP (M00050)
* Pyrimidine ribonucleotide biosynthesis, UMP => UDP/UTP,CDP/CTP (M00052)
* Deoxyribonucleotide biosynthesis, ADP/GDP/CDP/UDP => dATP/dGTP/dCTP/dUTP (M00053)
